TRUNC_100 (petemeng/metagenomics-best-practices): palmitate biosynthesis II (type II fatty acid synthase)
Organism: an organism or community that the file does not name
113 reactions and 12 genes.

- ATP + CoA + Butyrate → H+ + AMP + PPi + Butyryl-CoA in the cytosol. Butanoate:CoA ligase (AMP-forming) (EC 6.2.1.2, 6.2.1.3), encoded by TRUNC_100__k141_30242_2 or TRUNC_100__k141_31794_20.
- ATP + CoA + Palmitate → H+ + AMP + PPi + Palmitoyl-CoA in the cytosol. Palmitate:CoA ligase (AMP-forming) (EC 6.2.1.2, 6.2.1.3), encoded by TRUNC_100__k141_30242_2 or TRUNC_100__k141_31794_20.
- ATP + CoA + fa1 → AMP + PPi + fa1coa in the cytosol. FACOAL140(ISO) (EC 6.2.1.2, 6.2.1.3), encoded by TRUNC_100__k141_30242_2 or TRUNC_100__k141_31794_20.
- ATP + CoA + fa4 → AMP + PPi + fa4coa in the cytosol. FACOAL150(anteiso) (EC 6.2.1.2, 6.2.1.3), encoded by TRUNC_100__k141_30242_2 or TRUNC_100__k141_31794_20.
- ATP + CoA + fa3 → AMP + PPi + fa3coa in the cytosol. FACOAL150(ISO) (EC 6.2.1.2, 6.2.1.3), encoded by TRUNC_100__k141_30242_2 or TRUNC_100__k141_31794_20.
- ATP + CoA + fa6 → AMP + PPi + fa6coa in the cytosol. FACOAL160(ISO) (EC 6.2.1.2, 6.2.1.3), encoded by TRUNC_100__k141_30242_2 or TRUNC_100__k141_31794_20.
- ATP + CoA + fa12 → AMP + PPi + fa12coa in the cytosol. FACOAL170(anteiso) (EC 6.2.1.2, 6.2.1.3), encoded by TRUNC_100__k141_30242_2 or TRUNC_100__k141_31794_20.
- ATP + CoA + fa11 → AMP + PPi + fa11coa in the cytosol. FACOAL170(ISO) (EC 6.2.1.2, 6.2.1.3), encoded by TRUNC_100__k141_30242_2 or TRUNC_100__k141_31794_20.
- H+ + NADH + (2E)-Dodecenoyl-[acp] → NAD + Dodecanoyl-ACP in the cytosol. Dodecanoyl-[acyl-carrier protein]:malonyl-CoA C-acyltransferase(decarboxylating, oxoacyl- and enoyl-reducing) (EC 2.3.1.85, 2.3.1.86), encoded by TRUNC_100__k141_30242_2 or TRUNC_100__k141_31794_20 or TRUNC_100__k141_42102_23 or TRUNC_100__k141_45374_28 or TRUNC_100__k141_56029_38.
- H+ + Dodecanoyl-ACP + Malonyl-acyl-carrierprotein- → CO2 + 3-oxotetradecanoyl-acp + ACP in the cytosol. dodecanoyl-[acyl-carrier-protein]:malonyl-[acyl-carrier-protein] C-acyltransferase (decarboxylating) (EC 2.3.1.179, 2.3.1.41), encoded by TRUNC_100__k141_30242_2 or TRUNC_100__k141_31794_20 or TRUNC_100__k141_45374_15 or TRUNC_100__k141_45374_20 or TRUNC_100__k141_45374_28 or TRUNC_100__k141_50134_136 or TRUNC_100__k141_56029_38.
- NADP + HMA ⇌ H+ + NADPH + 3-oxotetradecanoyl-acp in the cytosol. (3R)-3-Hydroxytetradecanoyl-[acyl-carrier-protein]:NADP+ oxidoreductase (EC 2.3.1.85, 2.3.1.86), encoded by TRUNC_100__k141_30242_2 or TRUNC_100__k141_31794_20 or TRUNC_100__k141_45374_17 or TRUNC_100__k141_45374_28 or TRUNC_100__k141_56029_38.
- H2O + Dodecanoyl-ACP → H+ + ACP + ddca in the cytosol. Dodecanoyl-[acyl-carrier-protein] hydrolase (EC 3.1.2.21), encoded by TRUNC_100__k141_29181_58 or TRUNC_100__k141_42448_40.
- ATP + CoA + ddca → H+ + AMP + PPi + Lauroyl-CoA in the cytosol. acyl-coenzyme A ligase (EC 6.2.1.2, 6.2.1.3), encoded by TRUNC_100__k141_30242_2 or TRUNC_100__k141_31794_20.
- (R)-3-Hydroxybutanoyl-[acyl-carrier protein] → H2O + But-2-enoyl-[acyl-carrier protein] in the cytosol. (3R)-3-Hydroxybutanoyl-[acyl-carrier-protein] hydro-lyase (EC 4.2.1.59), encoded by TRUNC_100__k141_38121_33.
- H+ + NADH + But-2-enoyl-[acyl-carrier protein] → NAD + Butyryl-ACP in the cytosol. Butyryl-[acyl-carrier protein]:malonyl-CoA C-acyltransferase(decarboxylating, oxoacyl- and enoyl-reducing) (EC 2.3.1.85, 2.3.1.86), encoded by TRUNC_100__k141_30242_2 or TRUNC_100__k141_31794_20 or TRUNC_100__k141_42102_23 or TRUNC_100__k141_45374_28 or TRUNC_100__k141_56029_38.
- H+ + Butyryl-ACP + Malonyl-acyl-carrierprotein- → CO2 + 3-Oxohexanoyl-[acp] + ACP in the cytosol. butyryl-[acyl-carrier protein]:malonyl-[acyl-carrier-protein] C-acyltransferase (decarboxylating) (EC 2.3.1.179, 2.3.1.41), encoded by TRUNC_100__k141_30242_2 or TRUNC_100__k141_31794_20 or TRUNC_100__k141_45374_15 or TRUNC_100__k141_45374_20 or TRUNC_100__k141_45374_28 or TRUNC_100__k141_50134_136 or TRUNC_100__k141_56029_38.
- NADP + D-3-Hydroxyhexanoyl-[acp] ⇌ H+ + NADPH + 3-Oxohexanoyl-[acp] in the cytosol. (3R)-3-Hydroxyhexanoyl-[acyl-carrier-protein]:NADP+ oxidoreductase (EC 2.3.1.85, 2.3.1.86), encoded by TRUNC_100__k141_30242_2 or TRUNC_100__k141_31794_20 or TRUNC_100__k141_45374_17 or TRUNC_100__k141_45374_28 or TRUNC_100__k141_56029_38.
- (R)-3-Hydroxyacyl-[acyl-carrier protein] ⇌ H2O + But-2-enoyl-[acyl-carrier protein] in the cytosol. 3-hydroxyacyl-[acyl-carrier-protein] dehydratase (n-C4:0) (EC 4.2.1.59), encoded by TRUNC_100__k141_38121_33.
- D-3-Hydroxyhexanoyl-[acp] ⇌ H2O + (2E)-Hexenoyl-[acp] in the cytosol. (3R)-3-Hydroxybutanoyl-[acyl-carrier-protein] hydro-lyase (EC 2.3.1.85, 2.3.1.86), encoded by TRUNC_100__k141_30242_2 or TRUNC_100__k141_31794_20 or TRUNC_100__k141_38121_33 or TRUNC_100__k141_45374_28 or TRUNC_100__k141_56029_38.
- H+ + NADH + (2E)-Hexenoyl-[acp] → NAD + Hexanoyl-ACP in the cytosol. Hexanoyl-[acyl-carrier protein]:malonyl-CoA C-acyltransferase(decarboxylating, oxoacyl- and enoyl-reducing) (EC 2.3.1.85, 2.3.1.86), encoded by TRUNC_100__k141_30242_2 or TRUNC_100__k141_31794_20 or TRUNC_100__k141_42102_23 or TRUNC_100__k141_45374_28 or TRUNC_100__k141_56029_38.
- H+ + Hexanoyl-ACP + Malonyl-acyl-carrierprotein- → CO2 + 3-oxooctanoyl-acp + ACP in the cytosol. hexanoyl-[acyl-carrier protein]:malonyl-[acyl-carrier-protein] C-acyltransferase (decarboxylating) (EC 2.3.1.179, 2.3.1.41), encoded by TRUNC_100__k141_30242_2 or TRUNC_100__k141_31794_20 or TRUNC_100__k141_45374_15 or TRUNC_100__k141_45374_20 or TRUNC_100__k141_45374_28 or TRUNC_100__k141_50134_136 or TRUNC_100__k141_56029_38.
- NADP + (R)-3-Hydroxyoctanoyl-[acyl-carrier protein] ⇌ H+ + NADPH + 3-oxooctanoyl-acp in the cytosol. (3R)-3-Hydroxyoctanoyl-[acyl-carrier-protein]:NADP+ oxidoreductase (EC 2.3.1.85, 2.3.1.86), encoded by TRUNC_100__k141_30242_2 or TRUNC_100__k141_31794_20 or TRUNC_100__k141_45374_17 or TRUNC_100__k141_45374_28 or TRUNC_100__k141_56029_38.
- R-3-hydroxypalmitoyl-acyl-carrierprotein- ⇌ H2O + (2E)-Hexadecenoyl-[acp] in the cytosol. (3R)-3-Hydroxypalmitoyl-[acyl-carrier-protein] hydro-lyase (EC 2.3.1.85, 2.3.1.86), encoded by TRUNC_100__k141_30242_2 or TRUNC_100__k141_31794_20 or TRUNC_100__k141_38121_33 or TRUNC_100__k141_45374_28 or TRUNC_100__k141_56029_38.
- H+ + NADH + (2E)-Hexadecenoyl-[acp] → NAD + hexadecanoyl-acp in the cytosol. Hexadecanoyl-[acyl-carrier protein]:malonyl-CoA C-acyltransferase(decarboxylating, oxoacyl- and enoyl-reducing) (EC 2.3.1.85, 2.3.1.86), encoded by TRUNC_100__k141_30242_2 or TRUNC_100__k141_31794_20 or TRUNC_100__k141_42102_23 or TRUNC_100__k141_45374_28 or TRUNC_100__k141_56029_38.
- H+ + NADH + (2E)-Hexadecenoyl-[acp] → NAD + Palmitoyl-ACP in the cytosol. trans hexadecenoyl-[acp] reductase (EC 1.3.1.9), encoded by TRUNC_100__k141_42102_23.
- H+ + Malonyl-acyl-carrierprotein- + Palmitoyl-ACP → CO2 + ACP + 3-Oxooctadecanoyl-[acyl-carrier protein] in the cytosol. 3-oxoacyl-[acyl-carrier-protein] synthase (n-C18:0) (EC 2.3.1.179, 2.3.1.41), encoded by TRUNC_100__k141_45374_20 or TRUNC_100__k141_50134_136.
- H+ + NADPH + 3-Oxooctadecanoyl-[acyl-carrier protein] ⇌ NADP + R-3-Hydroxyoctadecanoyl-acyl-carrierprotein- in the cytosol. 3-oxoacyl-[acyl-carrier-protein] reductase (n-C18:0) (EC 1.1.1.100), encoded by TRUNC_100__k141_45374_17.
- R-3-Hydroxyoctadecanoyl-acyl-carrierprotein- → H2O + trans-octadec-2-enoyl-[acyl-carrier protein] in the cytosol. 3-hydroxyacyl-[acyl-carrier-protein] dehydratase (n-C18:0) (EC 4.2.1.59), encoded by TRUNC_100__k141_38121_33.
- (R)-3-Hydroxyoctanoyl-[acyl-carrier protein] → H2O + (2E)-Octenoyl-[acp] in the cytosol. (3R)-3-Hydroxybutanoyl-[acyl-carrier-protein] hydro-lyase (EC 2.3.1.85, 2.3.1.86), encoded by TRUNC_100__k141_30242_2 or TRUNC_100__k141_31794_20 or TRUNC_100__k141_38121_33 or TRUNC_100__k141_45374_28 or TRUNC_100__k141_56029_38.
- H+ + NADH + (2E)-Octenoyl-[acp] → NAD + Octanoyl-ACP in the cytosol. Octanoyl-[acyl-carrier protein]:malonyl-CoA C-acyltransferase(decarboxylating, oxoacyl- and enoyl-reducing) (EC 2.3.1.85, 2.3.1.86), encoded by TRUNC_100__k141_30242_2 or TRUNC_100__k141_31794_20 or TRUNC_100__k141_42102_23 or TRUNC_100__k141_45374_28 or TRUNC_100__k141_56029_38.
- H+ + Octanoyl-ACP + Malonyl-acyl-carrierprotein- → CO2 + 3-oxodecanoyl-acp + ACP in the cytosol. Octanoyl-[acyl-carrier protein]:malonyl-[acyl-carrier-protein] C-acyltransferase (decarboxylating) (EC 2.3.1.179, 2.3.1.41), encoded by TRUNC_100__k141_30242_2 or TRUNC_100__k141_31794_20 or TRUNC_100__k141_45374_15 or TRUNC_100__k141_45374_20 or TRUNC_100__k141_45374_28 or TRUNC_100__k141_50134_136 or TRUNC_100__k141_56029_38.
- H+ + NADPH + 3-oxodecanoyl-acp → NADP + (R)-3-Hydroxydecanoyl-[acyl-carrier protein] in the cytosol. (3R)-3-Hydroxydecanoyl-[acyl-carrier-protein]:NADP+ oxidoreductase (EC 2.3.1.85, 2.3.1.86), encoded by TRUNC_100__k141_30242_2 or TRUNC_100__k141_31794_20 or TRUNC_100__k141_45374_17 or TRUNC_100__k141_45374_28 or TRUNC_100__k141_56029_38.
- (R)-3-Hydroxydecanoyl-[acyl-carrier protein] ⇌ H2O + (2E)-Decenoyl-[acp] in the cytosol. (3R)-3-Hydroxybutanoyl-[acyl-carrier-protein] hydro-lyase (EC 2.3.1.85, 2.3.1.86), encoded by TRUNC_100__k141_30242_2 or TRUNC_100__k141_31794_20 or TRUNC_100__k141_38121_33 or TRUNC_100__k141_45374_28 or TRUNC_100__k141_56029_38.
- H+ + NADH + (2E)-Decenoyl-[acp] → NAD + Decanoyl-ACP in the cytosol. Decanoyl-[acyl-carrier protein]:malonyl-CoA C-acyltransferase(decarboxylating, oxoacyl- and enoyl-reducing) (EC 2.3.1.85, 2.3.1.86), encoded by TRUNC_100__k141_30242_2 or TRUNC_100__k141_31794_20 or TRUNC_100__k141_42102_23 or TRUNC_100__k141_45374_28 or TRUNC_100__k141_56029_38.
- H+ + Decanoyl-ACP + Malonyl-acyl-carrierprotein- → CO2 + 3-oxododecanoyl-acp + ACP in the cytosol. Decanoyl-[acyl-carrier protein]:malonyl-[acyl-carrier-protein] C-acyltransferase (decarboxylating) (EC 2.3.1.179, 2.3.1.41), encoded by TRUNC_100__k141_30242_2 or TRUNC_100__k141_31794_20 or TRUNC_100__k141_45374_15 or TRUNC_100__k141_45374_20 or TRUNC_100__k141_45374_28 or TRUNC_100__k141_50134_136 or TRUNC_100__k141_56029_38.
- NADP + D-3-Hydroxydodecanoyl-[acp] ⇌ H+ + NADPH + 3-oxododecanoyl-acp in the cytosol. (3R)-3-Hydroxydodecanoyl-[acyl-carrier-protein]:NADP+ oxidoreductase (EC 2.3.1.85, 2.3.1.86), encoded by TRUNC_100__k141_30242_2 or TRUNC_100__k141_31794_20 or TRUNC_100__k141_45374_17 or TRUNC_100__k141_45374_28 or TRUNC_100__k141_56029_38.
- H2O + Decanoyl-ACP → H+ + ACP + Decanoate in the cytosol. fatty-acyl-ACP hydrolase (EC 3.1.2.14), no gene assigned.
- ATP + CoA + Decanoate → H+ + AMP + PPi + Decanoyl-CoA in the cytosol. fatty-acid--CoA ligase (decanoate), peroxisomal (EC 6.2.1.2, 6.2.1.3), encoded by TRUNC_100__k141_30242_2 or TRUNC_100__k141_31794_20.
- H2O + Octanoyl-ACP → H+ + ACP + octanoate in the cytosol. fatty-acyl-ACP hydrolase (EC 3.1.2.14), no gene assigned.
- ATP + CoA + octanoate → H+ + AMP + PPi + Octanoyl-CoA in the cytosol. octanoyl-CoA ligase (EC 6.2.1.2, 6.2.1.3), encoded by TRUNC_100__k141_30242_2 or TRUNC_100__k141_31794_20.
- HMA ⇌ H2O + (2E)-Tetradecenoyl-[acp] in the cytosol. (3R)-3-Hydroxypalmitoyl-[acyl-carrier-protein] hydro-lyase (EC 2.3.1.85, 2.3.1.86), encoded by TRUNC_100__k141_30242_2 or TRUNC_100__k141_31794_20 or TRUNC_100__k141_38121_33 or TRUNC_100__k141_45374_28 or TRUNC_100__k141_56029_38.
- H+ + NADH + (2E)-Tetradecenoyl-[acp] → NAD + Myristoyl-ACP in the cytosol. Tetradecanoyl-[acyl-carrier protein]:malonyl-CoA C-acyltransferase(decarboxylating, oxoacyl- and enoyl-reducing) (EC 2.3.1.85, 2.3.1.86), encoded by TRUNC_100__k141_30242_2 or TRUNC_100__k141_31794_20 or TRUNC_100__k141_42102_23 or TRUNC_100__k141_45374_28 or TRUNC_100__k141_56029_38.
- H+ + Myristoyl-ACP + Malonyl-acyl-carrierprotein- → CO2 + 3-oxohexadecanoyl-acp + ACP in the cytosol. Tetradecanoyl-[acyl-carrier protein]:malonyl-[acyl-carrier-protein] C-acyltransferase (decarboxylating) (EC 2.3.1.179, 2.3.1.41), encoded by TRUNC_100__k141_30242_2 or TRUNC_100__k141_31794_20 or TRUNC_100__k141_45374_15 or TRUNC_100__k141_45374_20 or TRUNC_100__k141_45374_28 or TRUNC_100__k141_50134_136 or TRUNC_100__k141_56029_38.
- NADP + R-3-hydroxypalmitoyl-acyl-carrierprotein- ⇌ H+ + NADPH + 3-oxohexadecanoyl-acp in the cytosol. (3R)-3-Hydroxypalmitoyl-[acyl-carrier-protein]:NADP+ oxidoreductase (EC 2.3.1.85, 2.3.1.86), encoded by TRUNC_100__k141_30242_2 or TRUNC_100__k141_31794_20 or TRUNC_100__k141_45374_17 or TRUNC_100__k141_45374_28 or TRUNC_100__k141_56029_38.
- H2O + Myristoyl-ACP → H+ + ACP + Myristic acid in the cytosol. fatty-acyl-ACP hydrolase (EC 3.1.2.14), no gene assigned.
- ATP + CoA + Myristic acid → H+ + AMP + PPi + Myristoyl-CoA in the cytosol. acyl-coenzyme A ligase (EC 6.2.1.2, 6.2.1.3), encoded by TRUNC_100__k141_30242_2 or TRUNC_100__k141_31794_20.
- NADP + (R)-3-Hydroxybutanoyl-[acyl-carrier protein] ⇌ H+ + NADPH + Acetoacetyl-ACP in the cytosol. (3R)-3-Hydroxybutanoyl-[acyl-carrier protein]:NADP+ oxidoreductase (EC 2.3.1.85, 2.3.1.86), encoded by TRUNC_100__k141_30242_2 or TRUNC_100__k141_31794_20 or TRUNC_100__k141_45374_17 or TRUNC_100__k141_45374_28 or TRUNC_100__k141_56029_38.
- H+ + Malonyl-acyl-carrierprotein- + Acetyl-ACP → CO2 + Acetoacetyl-ACP + ACP in the cytosol. Acyl-[acyl-carrier-protein]:malonyl-[acyl-carrier-protein] C-acyltransferase (decarboxylating) (EC 2.3.1.179, 2.3.1.41), encoded by TRUNC_100__k141_30242_2 or TRUNC_100__k141_31794_20 or TRUNC_100__k141_45374_15 or TRUNC_100__k141_45374_20 or TRUNC_100__k141_45374_28 or TRUNC_100__k141_50134_136 or TRUNC_100__k141_56029_38.
- H+ + NADPH + 4-methyl-3-oxo-hexanoyl-ACP ⇌ NADP + 4-methyl-3-hydroxy-hexanoyl-ACP in the cytosol. 4-methyl-3-oxo-hexanoyl-ACP:NADP+ oxidoreductase (EC 1.1.1.100), encoded by TRUNC_100__k141_45374_17.
- H+ + NADPH + 6-methyl-3-oxo-octanoyl-ACP ⇌ NADP + 6-methyl-3-hydroxy-octanoyl-ACP in the cytosol. 6-methyl-3-oxo-octanoyl-ACP:NADP+ oxidoreductase (EC 1.1.1.100), encoded by TRUNC_100__k141_45374_17.
- H+ + NADPH + 8-methyl-3-oxo-decanoyl-ACP ⇌ NADP + 8-methyl-3-hydroxy-decanoyl-ACP in the cytosol. 8-methyl-3-oxo-decanoyl-ACP:NADP+ oxidoreductase (EC 1.1.1.100), encoded by TRUNC_100__k141_45374_17.
- H+ + NADPH + 10-methyl-3-oxo-dodecanoyl-ACP ⇌ NADP + 10-methyl-3-hydroxy-dodecanoyl-ACP in the cytosol. 10-methyl-3-oxo-dodecanoyl-ACP:NADP+ oxidoreductase (EC 1.1.1.100), encoded by TRUNC_100__k141_45374_17.
- H+ + NADPH + 12-methyl-3-oxo-tetra-decanoyl-ACP ⇌ NADP + 12-methyl-3-hydroxy-tetra-decanoyl-ACP in the cytosol. 12-methyl-3-oxo-tetra-decanoyl-ACP:NADP+ oxidoreductase (EC 1.1.1.100), encoded by TRUNC_100__k141_45374_17.
- H+ + NADPH + 14-methyl-3-oxo-hexa-decanoyl-ACP ⇌ NADP + 14-methyl-3-hydroxy-hexa-decanoyl-ACP in the cytosol. 14-methyl-3-oxo-hexa-decanoyl-ACP:NADP+ oxidoreductase (EC 1.1.1.100), encoded by TRUNC_100__k141_45374_17.
- H+ + NADPH + 5-methyl-3-oxo-hexanoyl-ACP ⇌ NADP + 5-methyl-3-hydroxy-hexanoyl-ACP in the cytosol. 5-methyl-3-oxo-hexanoyl-ACP:NADP+ oxidoreductase (EC 1.1.1.100), encoded by TRUNC_100__k141_45374_17.
- H+ + NADPH + 7-methyl-3-oxo-octanoyl-ACP ⇌ NADP + 7-methyl-3-hydroxy-octanoyl-ACP in the cytosol. 7-methyl-3-oxo-octanoyl-ACP:NADP+ oxidoreductase (EC 1.1.1.100), encoded by TRUNC_100__k141_45374_17.
- H+ + NADPH + 9-methyl-3-oxo-decanoyl-ACP ⇌ NADP + 9-methyl-3-hydroxy-decanoyl-ACP in the cytosol. 9-methyl-3-oxo-decanoyl-ACP:NADP+ oxidoreductase (EC 1.1.1.100), encoded by TRUNC_100__k141_45374_17.
- H+ + NADPH + 11-methyl-3-oxo-dodecanoyl-ACP ⇌ NADP + 11-methyl-3-hydroxy-dodecanoyl-ACP in the cytosol. 11-methyl-3-oxo-dodecanoyl-ACP:NADP+ oxidoreductase (EC 1.1.1.100), encoded by TRUNC_100__k141_45374_17.
- H+ + NADPH + 13-methyl-3-oxo-tetra-decanoyl-ACP ⇌ NADP + 13-methyl-3-hydroxy-tetra-decanoyl-ACP in the cytosol. 13-methyl-3-oxo-tetra-decanoyl-ACP:NADP+ oxidoreductase (EC 1.1.1.100), encoded by TRUNC_100__k141_45374_17.
- H+ + NADPH + 15-methyl-3-oxo-hexa-decanoyl-ACP ⇌ NADP + 15-methyl-3-hydroxy-hexa-decanoyl-ACP in the cytosol. 15-methyl-3-oxo-hexa-decanoyl-ACP:NADP+ oxidoreductase (EC 1.1.1.100), encoded by TRUNC_100__k141_45374_17.
- H+ + NADPH + 4-methyl-3-oxo-pentanoyl-ACP ⇌ NADP + 4-methyl-3-hydroxy-pentanoyl-ACP in the cytosol. 4-methyl-3-oxo-pentanoyl-ACP:NADP+ oxidoreductase (EC 1.1.1.100), encoded by TRUNC_100__k141_45374_17.
- H+ + NADPH + 6-methyl-3-oxo-heptanoyl-ACP ⇌ NADP + 6-methyl-3-hydroxy-heptanoyl-ACP in the cytosol. 6-methyl-3-oxo-heptanoyl-ACP:NADP+ oxidoreductase (EC 1.1.1.100), encoded by TRUNC_100__k141_45374_17.
- H+ + NADPH + 8-methyl-3-oxo-nonanoyl-ACP ⇌ NADP + 8-methyl-3-hydroxy-nonanoyl-ACP in the cytosol. 8-methyl-3-oxo-nonanoyl-ACP:NADP+ oxidoreductase (EC 1.1.1.100), encoded by TRUNC_100__k141_45374_17.
- H+ + NADPH + 10-methyl-3-oxo-undecanoyl-ACP ⇌ NADP + 10-methyl-3-hydroxy-undecanoyl-ACP in the cytosol. 10-methyl-3-oxo-undecanoyl-ACP:NADP+ oxidoreductase (EC 1.1.1.100), encoded by TRUNC_100__k141_45374_17.
- H+ + NADPH + 12-methyl-3-oxo-tridecanoyl-ACP ⇌ NADP + 12-methyl-3-hydroxy-tridecanoyl-ACP in the cytosol. 12-methyl-3-oxo-tridecanoyl-ACP:NADP+ oxidoreductase (EC 1.1.1.100), encoded by TRUNC_100__k141_45374_17.
- H+ + NADPH + 14-methyl-3-oxo-pentadecanoyl-ACP ⇌ NADP + 14-methyl-3-hydroxy-pentadecanoyl-ACP in the cytosol. 14-methyl-3-oxo-pentadecanoyl-ACP:NADP+ oxidoreductase (EC 1.1.1.100), encoded by TRUNC_100__k141_45374_17.
- H+ + NADPH + 3-Oxooctodecanoyl-ACP ⇌ NADP + 3-Hydroxyoctodecanoyl-ACP in the cytosol. 3-Hydroxyoctodecanoyl-ACP:NADP+ oxidoreductase (EC 1.1.1.100), encoded by TRUNC_100__k141_45374_17.
- H+ + NADH + trans-2,3-Dehydroacyl-[acyl-carrier protein] → NAD + Acyl-[acyl-carrier protein] in the cytosol. acyl-[acyl-carrier-protein]:NAD+ oxidoreductase (EC 1.3.1.9), encoded by TRUNC_100__k141_42102_23.
- R-3-hydroxypalmitoyl-acyl-carrierprotein- ⇌ H2O + 2-Hexadecenoyl-[acyl-carrier protein] in the cytosol. (3R)-3-Hydroxypalmitoyl-[acyl-carrier protein] hydro-lyase (EC 4.2.1.59), encoded by TRUNC_100__k141_38121_33.
- H+ + NADH + (2E)-Octadecenoyl-[acp] → NAD + Stearoyl-[acyl-carrier protein] in the cytosol. rxn07579 (EC 1.3.1.9), encoded by TRUNC_100__k141_42102_23.
- H+ + Malonyl-acyl-carrierprotein- + cis-dec-3-enoyl-[acyl-carrier protein] → CO2 + ACP + 3-oxo-cis-dodec-5-enoyl-[acyl-carrier protein] in the cytosol. 3-oxoacyl-[acyl-carrier-protein] synthase (n-C12:1) (EC 2.3.1.179, 2.3.1.41), encoded by TRUNC_100__k141_45374_20 or TRUNC_100__k141_50134_136.
- H+ + NADPH + 3-oxo-cis-dodec-5-enoyl-[acyl-carrier protein] ⇌ NADP + (R)-3-hydroxy-cis-dodec-5-enoyl-[acyl-carrier protein] in the cytosol. 3-oxoacyl-[acyl-carrier-protein] reductase (n-C12:1) (EC 1.1.1.100), encoded by TRUNC_100__k141_45374_17.
- (R)-3-hydroxy-cis-dodec-5-enoyl-[acyl-carrier protein] → H2O + trans-3-cis-5-dodecenoyl-[acyl-carrier protein] in the cytosol. 3-hydroxyacyl-[acyl-carrier-protein] dehydratase (n-C12:1) (EC 4.2.1.59), encoded by TRUNC_100__k141_38121_33.
- H+ + NADH + trans-3-cis-5-dodecenoyl-[acyl-carrier protein] ⇌ NAD + cis-dodec-5-enoyl-[acyl-carrier protein] in the cytosol. enoyl-[acyl-carrier-protein] reductase (NADH) (n-C12:1) (EC 1.3.1.9), encoded by TRUNC_100__k141_42102_23.
- H+ + Malonyl-acyl-carrierprotein- + cis-dodec-5-enoyl-[acyl-carrier protein] → CO2 + ACP + 3-oxo-cis-myristol-7-eoyl-[acyl-carrier protein] in the cytosol. 3-oxoacyl-[acyl-carrier-protein] synthase (n-C14:1) (EC 2.3.1.179, 2.3.1.41), encoded by TRUNC_100__k141_45374_20 or TRUNC_100__k141_50134_136.
- H+ + NADPH + 3-oxo-cis-myristol-7-eoyl-[acyl-carrier protein] ⇌ NADP + (R)-3-hydroxy-cis-myristol-7-eoyl-[acyl-carrier protein] in the cytosol. 3-oxoacyl-[acyl-carrier-protein] reductase (n-C14:1) (EC 1.1.1.100), encoded by TRUNC_100__k141_45374_17.
- (R)-3-hydroxy-cis-myristol-7-eoyl-[acyl-carrier protein] → H2O + trans-3-cis-7-myristoleoyl-[acyl-carrier protein] in the cytosol. 3-hydroxyacyl-[acyl-carrier-protein] dehydratase (n-C14:1) (EC 4.2.1.59), encoded by TRUNC_100__k141_38121_33.
- H+ + NADH + trans-3-cis-7-myristoleoyl-[acyl-carrier protein] ⇌ NAD + Tetradecenoyl-ACP in the cytosol. enoyl-[acyl-carrier-protein] reductase (NADH) (n-C14:1) (EC 1.3.1.9), encoded by TRUNC_100__k141_42102_23.
- H+ + Malonyl-acyl-carrierprotein- + Tetradecenoyl-ACP → CO2 + ACP + 3-oxo-cis-palm-9-eoyl-[acyl-carrier protein] in the cytosol. 3-oxoacyl-[acyl-carrier-protein] synthase (n-C16:1) (EC 2.3.1.179, 2.3.1.41), encoded by TRUNC_100__k141_45374_20 or TRUNC_100__k141_50134_136.
- H+ + NADPH + 3-oxo-cis-palm-9-eoyl-[acyl-carrier protein] ⇌ NADP + (R)-3-hydroxy-cis-palm-9-eoyl-[acyl-carrier protein] in the cytosol. 3-oxoacyl-[acyl-carrier-protein] reductase (n-C16:1) (EC 1.1.1.100), encoded by TRUNC_100__k141_45374_17.
- (R)-3-hydroxy-cis-palm-9-eoyl-[acyl-carrier protein] → H2O + trans-3-cis-9-palmitoleoyl-[acyl-carrier protein] in the cytosol. 3-hydroxyacyl-[acyl-carrier-protein] dehydratase (n-C16:1) (EC 4.2.1.59), encoded by TRUNC_100__k141_38121_33.
- H+ + NADH + trans-3-cis-9-palmitoleoyl-[acyl-carrier protein] ⇌ NAD + Hexadecenoyl-ACP in the cytosol. enoyl-[acyl-carrier-protein] reductase (NADH) (n-C16:1) (EC 1.3.1.9), encoded by TRUNC_100__k141_42102_23.
- H+ + Malonyl-acyl-carrierprotein- + Hexadecenoyl-ACP → CO2 + ACP + 3-oxo-cis-vacc-11-enoyl-[acyl-carrier protein] in the cytosol. 3-oxoacyl-[acyl-carrier-protein] synthase (n-C18:1) (EC 2.3.1.179, 2.3.1.41), encoded by TRUNC_100__k141_45374_20 or TRUNC_100__k141_50134_136.
- H+ + NADPH + 3-oxo-cis-vacc-11-enoyl-[acyl-carrier protein] ⇌ NADP + (R)-3-hydroxy-cis-vacc-11-enoyl-[acyl-carrier protein] in the cytosol. 3-oxoacyl-[acyl-carrier-protein] reductase (n-C18:1) (EC 1.1.1.100), encoded by TRUNC_100__k141_45374_17.
- (R)-3-hydroxy-cis-vacc-11-enoyl-[acyl-carrier protein] → H2O + trans-3-cis-11-vacceoyl-[acyl-carrier protein] in the cytosol. 3-hydroxyacyl-[acyl-carrier-protein] dehydratase (n-C18:1) (EC 4.2.1.59), encoded by TRUNC_100__k141_38121_33.
- H+ + NADH + trans-3-cis-11-vacceoyl-[acyl-carrier protein] ⇌ NAD + Octadecenoyl-ACP in the cytosol. enoyl-[acyl-carrier-protein] reductase (NADH) (n-C18:1) (EC 1.3.1.9), encoded by TRUNC_100__k141_42102_23.
- ATP [cytosol] + CoA [cytosol] + H+ [extracellular space] + Decanoate [extracellular space] → 2 H+ [cytosol] + AMP [cytosol] + PPi [cytosol] + Decanoyl-CoA [cytosol]. fatty-acid-CoA ligase (decanoate transport via vectoral Co-A coupling) (EC 6.2.1.2, 6.2.1.3), encoded by TRUNC_100__k141_30242_2 or TRUNC_100__k141_31794_20.
- ATP [cytosol] + CoA [cytosol] + H+ [extracellular space] + ddca [extracellular space] → 2 H+ [cytosol] + AMP [cytosol] + PPi [cytosol] + Lauroyl-CoA [cytosol]. fatty-acid-CoA ligase (dodecanoate transport via vectoral Co-A coupling) (EC 6.2.1.2, 6.2.1.3), encoded by TRUNC_100__k141_30242_2 or TRUNC_100__k141_31794_20.
- ATP [cytosol] + CoA [cytosol] + H+ [extracellular space] + Myristic acid [extracellular space] → 2 H+ [cytosol] + AMP [cytosol] + PPi [cytosol] + Myristoyl-CoA [cytosol]. fatty-acid-CoA ligase (tetradecanoate transport via vectoral Co-A coupling) (EC 6.2.1.2, 6.2.1.3), encoded by TRUNC_100__k141_30242_2 or TRUNC_100__k141_31794_20.
- ATP [cytosol] + CoA [cytosol] + H+ [extracellular space] + tetradecenoate [extracellular space] → H+ [cytosol] + AMP [cytosol] + PPi [cytosol] + Tetradecenoyl-CoA [cytosol]. fatty-acid-CoA ligase (tetradecenoate transport via vectoral Co-A coupling) (EC 6.2.1.2, 6.2.1.3), encoded by TRUNC_100__k141_30242_2 or TRUNC_100__k141_31794_20.
- ATP [cytosol] + CoA [cytosol] + H+ [extracellular space] + Palmitate [extracellular space] → 2 H+ [cytosol] + AMP [cytosol] + PPi [cytosol] + Palmitoyl-CoA [cytosol]. fatty-acid-CoA ligase (hexadecanoate transport via vectoral Co-A coupling) (EC 6.2.1.2, 6.2.1.3), encoded by TRUNC_100__k141_30242_2 or TRUNC_100__k141_31794_20.
- ATP [cytosol] + CoA [cytosol] + H+ [extracellular space] + hexadecenoate [extracellular space] → H+ [cytosol] + AMP [cytosol] + PPi [cytosol] + Hexadecenoyl-CoA [cytosol]. fatty-acid-CoA ligase (hexadecenoate transport via vectoral Co-A coupling) (EC 6.2.1.2, 6.2.1.3), encoded by TRUNC_100__k141_30242_2 or TRUNC_100__k141_31794_20.
- ATP [cytosol] + CoA [cytosol] + H+ [extracellular space] + ocdca [extracellular space] → 2 H+ [cytosol] + AMP [cytosol] + PPi [cytosol] + strcoa [cytosol]. fatty-acid-CoA ligase (octadecanoate transport via vectoral Co-A coupling) (EC 6.2.1.2, 6.2.1.3), encoded by TRUNC_100__k141_30242_2 or TRUNC_100__k141_31794_20.
- ATP [cytosol] + CoA [cytosol] + H+ [extracellular space] + octadecenoate [extracellular space] → H+ [cytosol] + AMP [cytosol] + PPi [cytosol] + Octadecenoyl-CoA [cytosol]. fatty-acid-CoA ligase (octadecenoate transport via vectoral Co-A coupling) (EC 6.2.1.2, 6.2.1.3), encoded by TRUNC_100__k141_30242_2 or TRUNC_100__k141_31794_20.
- ATP [cytosol] + CoA [cytosol] + H+ [extracellular space] + Hexanoate [extracellular space] → 2 H+ [cytosol] + AMP [cytosol] + PPi [cytosol] + Hexanoyl-CoA [cytosol]. fatty-acid-CoA ligase (hexanoate transport via vectoral Co-A coupling) (EC 6.2.1.2, 6.2.1.3), encoded by TRUNC_100__k141_30242_2 or TRUNC_100__k141_31794_20.
- ATP [cytosol] + CoA [cytosol] + H+ [extracellular space] + octanoate [extracellular space] → 2 H+ [cytosol] + AMP [cytosol] + PPi [cytosol] + Octanoyl-CoA [cytosol]. fatty-acid-CoA ligase (octanoate transport via vectoral Co-A coupling) (EC 6.2.1.2, 6.2.1.3), encoded by TRUNC_100__k141_30242_2 or TRUNC_100__k141_31794_20.
- ATP + CoA + octadecynoate → AMP + PPi + Octadecynoyl-CoA in the cytosol. fatty-acid--CoA ligase (octadecynoate) (EC 6.2.1.2, 6.2.1.3), encoded by TRUNC_100__k141_30242_2 or TRUNC_100__k141_31794_20.
- H2O + Octadecanoyl-ACP → H+ + ACP + ocdca in the cytosol. fatty-acyl-ACP hydrolase (EC 3.1.2.14), no gene assigned.
- ATP + CoA + ocdca → H+ + AMP + PPi + strcoa in the cytosol. acyl-coenzyme A ligase (EC 6.2.1.2, 6.2.1.3), encoded by TRUNC_100__k141_30242_2 or TRUNC_100__k141_31794_20.
- ATP + CoA + Fatty acid (Iso-C16:1) ⇌ H+ + AMP + PPi + Iso-C16:1 CoA in the cytosol. fatty-acid--CoA ligase (Iso-C16:1) (EC 6.2.1.2, 6.2.1.3), encoded by TRUNC_100__k141_30242_2 or TRUNC_100__k141_31794_20.
- ATP + CoA + Fatty acid (Anteiso-C17:1) ⇌ H+ + AMP + PPi + Anteiso-C17:1 CoA in the cytosol. fatty-acid--CoA ligase (anteiso-C17:1) (EC 6.2.1.2, 6.2.1.3), encoded by TRUNC_100__k141_30242_2 or TRUNC_100__k141_31794_20.
- ATP + CoA + Fatty acid (Iso-C17:1) ⇌ H+ + AMP + PPi + Iso-C17:1 CoA in the cytosol. fatty-acid--CoA ligase (Iso-C17:1) (EC 6.2.1.2, 6.2.1.3), encoded by TRUNC_100__k141_30242_2 or TRUNC_100__k141_31794_20.
- ATP + CoA + fa1 → AMP + PPi + Iso-C14:0 CoA in the cytosol. fatty-acid--CoA ligase (Iso-C14:0) (EC 6.2.1.2, 6.2.1.3), encoded by TRUNC_100__k141_30242_2 or TRUNC_100__k141_31794_20.
- ATP + CoA + fa4 → AMP + PPi + Anteiso-C15:0 CoA in the cytosol. fatty-acid--CoA ligase (anteiso-C15:0) (EC 6.2.1.2, 6.2.1.3), encoded by TRUNC_100__k141_30242_2 or TRUNC_100__k141_31794_20.
- ATP + CoA + fa3 → AMP + PPi + Iso-C15:0 CoA in the cytosol. fatty-acid--CoA ligase (Iso-C15:0) (EC 6.2.1.2, 6.2.1.3), encoded by TRUNC_100__k141_30242_2 or TRUNC_100__k141_31794_20.
- ATP + CoA + fa6 → AMP + PPi + Iso-C16:0 CoA in the cytosol. fatty-acid--CoA ligase (Iso-C16:0) (EC 6.2.1.2, 6.2.1.3), encoded by TRUNC_100__k141_30242_2 or TRUNC_100__k141_31794_20.
- ATP + CoA + fa11 → AMP + PPi + Iso-C17:0 CoA in the cytosol. fatty-acid--CoA ligase (Iso-C17:0) (EC 6.2.1.2, 6.2.1.3), encoded by TRUNC_100__k141_30242_2 or TRUNC_100__k141_31794_20.
- ATP + CoA + Oleate → H+ + AMP + PPi + cis-octadec-9-enoyl-coa in the cytosol. acyl coa transferase (c18:1(c9)) (EC 6.2.1.2, 6.2.1.3), encoded by TRUNC_100__k141_30242_2 or TRUNC_100__k141_31794_20.
- 12 H+ + 8 NADPH + 4 Malonyl-acyl-carrierprotein- + Iso-C6:0 ACP → 4 CO2 + 4 H2O + 8 NADP + 4 ACP + Iso-C14:0 ACP in the cytosol. b-ketoacyl synthetase (Iso-C14:0) (EC 2.3.1.179, 2.3.1.41), encoded by TRUNC_100__k141_45374_20 or TRUNC_100__k141_50134_136.
- 12 H+ + 8 NADPH + 4 Malonyl-acyl-carrierprotein- + Iso-C7:0 ACP → 4 CO2 + 4 H2O + 8 NADP + 4 ACP + iso-C15:0 ACP in the cytosol. b-ketoacyl synthetase (Iso-C15:0) (EC 2.3.1.179, 2.3.1.41), encoded by TRUNC_100__k141_45374_20 or TRUNC_100__k141_50134_136.
- 15 H+ + 10 NADPH + 5 Malonyl-acyl-carrierprotein- + Fatty Acid (n-C5:0 ACP) → 5 CO2 + 5 H2O + 10 NADP + 5 ACP + pentadecanoyl-ACP (n-C15:0ACP) in the cytosol. b-ketoacyl synthetase (C15:0) (EC 2.3.1.179, 2.3.1.41), encoded by TRUNC_100__k141_45374_20 or TRUNC_100__k141_50134_136.
- 15 H+ + 10 NADPH + 5 Malonyl-acyl-carrierprotein- + Iso-C6:0 ACP → 5 CO2 + 5 H2O + 10 NADP + 5 ACP + Iso-C16:0 ACP in the cytosol. b-ketoacyl synthetase (Iso-C16:0) (EC 2.3.1.179, 2.3.1.41), encoded by TRUNC_100__k141_45374_20 or TRUNC_100__k141_50134_136.
- 18 H+ + 12 NADPH + 6 Malonyl-acyl-carrierprotein- + Fatty Acid (n-C5:0 ACP) → 6 CO2 + 6 H2O + 12 NADP + 6 ACP + heptadecanoyl-ACP (n-C17:0ACP) in the cytosol. b-ketoacyl synthetase (C17:0) (EC 2.3.1.179, 2.3.1.41), encoded by TRUNC_100__k141_45374_20 or TRUNC_100__k141_50134_136.